Path2Models BMID000000142558: Inositol phosphate metabolism
Organism: Bacillus amyloliquefaciens IT-45
14 reactions and 11 genes.
The model assigns no subsystems; reactions are grouped by the KEGG pathway of their KEGG reaction, so a group may be only a fragment of its pathway. Arrows are two-way because the pipeline did not curate directions.

1. D-glyceraldehyde-3-phosphate aldose-ketose-isomerase (MNXR5115_i), EC 5.3.1.1
   glycerone phosphate ⇌ D-glyceraldehyde 3-phosphate  (intracellular)
   Genes: KSO_003490

2. 1D-myo-Inositol 3-phosphate phosphohydrolase (MNXR3546_i), EC 3.1.3.25
   H2O + 1D-myo-inositol 3-phosphate(2-) ⇌ myo-inositol + phosphate  (intracellular)
   Genes: KSO_012090 or KSO_018595

3. myo-Inositol:NAD+ 2-oxidoreductase (MNXR3109_i), EC 1.1.1.18
   H(+) + NADH(2-) + 2,4,6/3,5-pentahydroxycyclohexanone ⇌ myo-inositol + NAD(+)  (intracellular)
   Genes: KSO_000730

4. 1D-myo-Inositol 4-phosphate phosphohydrolase (MNXR3547_i), EC 3.1.3.25
   H2O + 1D-myo-inositol 4-phosphate(2-) ⇌ myo-inositol + phosphate  (intracellular)
   Genes: KSO_012090 or KSO_018595

5. 1D-myo-Inositol 1-phosphate phosphohydrolase (MNXR3542_i), EC 3.1.3.25
   H2O + 1D-myo-inositol 1-phosphate(2-) ⇌ myo-inositol + phosphate  (intracellular)
   Genes: KSO_012090 or KSO_018595

6. 3-Oxopropanoate:NAD+ oxidoreductase (decarboxylating, CoA-acetylating) (MNXR3607_i), EC 1.2.1.-, 1.2.1.18, 1.2.1.27
   CoA + 3-oxopropanoate + NAD(+) ⇌ NADH(2-) + CO(2) + acetyl-CoA(4-)  (intracellular)
   Genes: KSO_000700

7. 3-Oxopropanoate:NADP+ oxidoreductase (decarboxylating, CoA-acetylating) (MNXR5704_i), EC 1.2.1.-, 1.2.1.18
   CO(2) + acetyl-CoA(4-) + NADPH ⇌ CoA + 3-oxopropanoate + NADP(+)  (intracellular)
   Genes: KSO_000700

8. D-chiro-inositol:NAD+ oxidoreductase (MNXR36685_i), EC 1.1.1.18, 1.1.1.n6
   H(+) + NADH(2-) + 2D-2,3,5/4,6-pentahydroxycyclohexanone ⇌ 1D-chiro-inositol + NAD(+)  (intracellular)
   Genes: KSO_000730

9. myo-Inositol-hexakisphosphate 3-phosphohydrolase (MNXR6355_i), EC 3.1.3.62, 3.1.3.8
   H2O + 1D-myo-inositol hexakisphosphate ⇌ 1D-myo-inositol 1,2,4,5,6-pentakisphosphate(10-) + phosphate  (intracellular)
   Genes: KSO_009520

10. 2,4,6/3,5-Pentahydroxycyclohexanone hydro-lyase (MNXR57735_i), EC 4.2.1.44
   H(+) + 3D-3,5/4-trihydroxycyclohexane-1,2-dione + H2O ⇌ 2,4,6/3,5-pentahydroxycyclohexanone  (intracellular)
   Genes: KSO_000720

11. R09952 (MNXR36686_i), EC 5.3.99.-, 5.3.99.n1
   2,4,6/3,5-pentahydroxycyclohexanone ⇌ 2D-2,3,5/4,6-pentahydroxycyclohexanone  (intracellular)
   Genes: KSO_000740

12. 3D-(3,5/4)-Trihydroxycyclohexane-1,2-dione acylhydrolase (decyclizing) (MNXR60863_i), EC 3.7.1.-, 3.7.1.n2
   H(+) + 3D-3,5/4-trihydroxycyclohexane-1,2-dione + H2O ⇌ H(+) + 5-deoxy-D-glucuronate  (intracellular)
   Genes: KSO_000715

13. 5-Deoxy-glucuranate isomerase (MNXR18179_i), EC 5.3.1.-, 5.3.1.n1
   5-dehydro-2-deoxy-D-gluconate ⇌ 5-deoxy-D-glucuronate  (intracellular)
   Genes: KSO_000705

14. ATP:5-dehydro-2-deoxy-D-gluconate 6-phosphotransferase (MNXR8291_i), EC 2.7.1.92
   H(+) + 6-phosphonato-5-dehydro-2-deoxy-D-gluconate(3-) + ADP ⇌ 5-dehydro-2-deoxy-D-gluconate + ATP  (intracellular)
   Genes: KSO_000710